Transport in Bordetella holmesii ATCC 51541
Subsystem of KBase model GCF_000612485.1, a genome-scale metabolic model of Bordetella holmesii ATCC 51541. It holds 58 reactions and 61 genes.
The model file names no subsystems; reactions are grouped by the subsystem or pathway that their identifiers have in BiGG, VMH, KEGG or MetaCyc, so a group may be only a fragment of its pathway.

- H+ [extracellular space] + Fumarate [extracellular space] ⇌ H+ [cytosol] + Fumarate [cytosol]. Transport of dicarboxylates, extracellular (EC 2.A.56.-.-), encoded by D560_RS17515 and D560_RS16180.
- Succinate [extracellular space] + H+ [extracellular space] ⇌ Succinate [cytosol] + H+ [cytosol]. Transport of succinate, extracellular (EC 2.A.56.-.-), encoded by D560_RS17515 and D560_RS16180.
- H2O [cytosol] + ATP [cytosol] + L-methionine R-oxide [extracellular space] → ADP [cytosol] + Phosphate [cytosol] + H+ [cytosol] + L-methionine R-oxide [cytosol]. L-methionine R-oxide transport via ABC system, encoded by D560_RS02960 and D560_RS08245 and D560_RS16230 and D560_RS02965.
- H2O [cytosol] + ATP [cytosol] + Pb [cytosol] → ADP [cytosol] + Phosphate [cytosol] + H+ [cytosol] + Pb [extracellular space]. Lead (Pb+2) ABC transporter, encoded by D560_RS16665 and D560_RS00805.
- H2O [cytosol] + ATP [cytosol] + L-alanylglycine [extracellular space] → ADP [cytosol] + Phosphate [cytosol] + H+ [cytosol] + L-alanylglycine [cytosol]. oligopeptide-transporting ATPase (EC 3.6.3.23, 3.A.1.5.-), encoded by (D560_RS04050 and D560_RS06190) or (D560_RS06195 and D560_RS01530 and D560_RS08025) or (D560_RS04095 and D560_RS01940).
- H2O [cytosol] + ATP [cytosol] + ala-L-Thr-L [extracellular space] → ADP [cytosol] + Phosphate [cytosol] + H+ [cytosol] + ala-L-Thr-L [cytosol]. Dipeptide transport via ABC system (ala-thr) (EC 3.A.1.5.-), encoded by (D560_RS04050 and D560_RS06190) or (D560_RS06195 and D560_RS01530 and D560_RS08025) or (D560_RS04095 and D560_RS01940).
- PPi [cytosol] + H+ [cytosol] → PPi [extracellular space] + H+ [extracellular space]. phosphate ABC transporter permease protein, encoded by D560_RS13775.
- H2O [cytosol] + ATP [cytosol] + ala-L-glu-L [extracellular space] → ADP [cytosol] + Phosphate [cytosol] + H+ [cytosol] + ala-L-glu-L [cytosol]. Dipeptide transport via ABC system (ala-glu) (EC 3.A.1.5.-), encoded by (D560_RS04050 and D560_RS06190) or (D560_RS01530 and D560_RS06195 and D560_RS08025) or (D560_RS04095 and D560_RS01940).
- Phosphoenolpyruvate [cytosol] + Salicin [extracellular space] ⇌ Pyruvate [cytosol] + Salicin-6P [cytosol]. salicin transport via PEP:Pyr PTS, encoded by D560_RS14630.
- H2O [cytosol] + ATP [cytosol] + Cys-Gly [extracellular space] → ADP [cytosol] + Phosphate [cytosol] + H+ [cytosol] + Cys-Gly [cytosol]. oligopeptide-transporting ATPase (EC 3.6.3.23, 3.A.1.5.-), encoded by (D560_RS04050 and D560_RS06190) or (D560_RS01530 and D560_RS06195 and D560_RS08025) or (D560_RS01940 and D560_RS04095).
- (R)-3-Hydroxybutanoate [extracellular space] ⇌ (R)-3-Hydroxybutanoate [cytosol]. transport of (r)-3-hydroxybutanoate [extraorganism-cytosol](passive), encoded by D560_RS03815.
- NH3 [extracellular space] ⇌ NH3 [cytosol]. Ammonia transport via diffusion, encoded by D560_RS12355.
- H2O [cytosol] + ATP [cytosol] + hexanesulfonate [extracellular space] → ADP [cytosol] + Phosphate [cytosol] + H+ [cytosol] + hexanesulfonate [cytosol]. hexanesulfonate transport via ABC system, encoded by D560_RS14000 and D560_RS04180 and D560_RS04245 and D560_RS04260 and D560_RS04255 and D560_RS00380 and D560_RS04250.
- H2O [cytosol] + ATP [cytosol] + Gly-Met [extracellular space] → ADP [cytosol] + Phosphate [cytosol] + H+ [cytosol] + Gly-Met [cytosol]. oligopeptide-transporting ATPase (EC 3.6.3.23, 3.A.1.5.-), encoded by (D560_RS04050 and D560_RS06190) or (D560_RS01530 and D560_RS06195 and D560_RS08025) or (D560_RS01940 and D560_RS04095).
- 0.5 O2 [cytosol] + 2.5 H+ [cytosol] + Ubiquinol-8 [cytosol] → H2O [cytosol] + 2.5 H+ [extracellular space] + Ubiquinone-8 [cytosol]. cytochrome oxidase bo3 (ubiquinol-8: 2.5 protons), encoded by (D560_RS03365 and D560_RS12835) or (D560_RS03375 and D560_RS12845) or (D560_RS03380 and D560_RS12850) or (D560_RS03370 and D560_RS12840) or (D560_RS08375 and D560_RS01470 and D560_RS01465 and D560_RS08370) or D560_RS10795 or (D560_RS07085 and D560_RS07090).
- H+ [extracellular space] + Palmitate [extracellular space] ⇌ H+ [cytosol] + Palmitate [cytosol]. Hexadecanoate transport via proton symport, encoded by D560_RS12680.
- H2O [cytosol] + ATP [cytosol] + ala-L-asp-L [extracellular space] → ADP [cytosol] + Phosphate [cytosol] + H+ [cytosol] + ala-L-asp-L [cytosol]. oligopeptide-transporting ATPase (EC 3.6.3.23, 3.A.1.5.-), encoded by (D560_RS04050 and D560_RS06190) or (D560_RS06195 and D560_RS01530 and D560_RS08025) or (D560_RS01940 and D560_RS04095).
- H2O [cytosol] + ATP [cytosol] + Gly-Phe [extracellular space] → ADP [cytosol] + Phosphate [cytosol] + H+ [cytosol] + Gly-Phe [cytosol]. Gly-Phe ABC transporters (EC 3.A.1.5.-), encoded by (D560_RS04050 and D560_RS06190) or (D560_RS06195 and D560_RS01530 and D560_RS08025) or (D560_RS04095 and D560_RS01940).
- H2O [cytosol] + ATP [cytosol] + Gly-Cys [extracellular space] → ADP [cytosol] + Phosphate [cytosol] + H+ [cytosol] + Gly-Cys [cytosol]. Gly-Cys ABC transporters (EC 3.A.1.5.-), encoded by (D560_RS04050 and D560_RS06190) or (D560_RS01530 and D560_RS06195 and D560_RS08025) or (D560_RS04095 and D560_RS01940).
- H+ [extracellular space] + XAN [extracellular space] ⇌ H+ [cytosol] + XAN [cytosol]. Xanthine ion-coupled transport (EC 2.A.40.-.-), encoded by D560_RS02815.
- H2O [cytosol] + ATP [cytosol] + Gly-Gln [extracellular space] → ADP [cytosol] + Phosphate [cytosol] + H+ [cytosol] + Gly-Gln [cytosol]. oligopeptide-transporting ATPase (EC 3.6.3.23, 3.A.1.5.-), encoded by (D560_RS04050 and D560_RS06190) or (D560_RS06195 and D560_RS01530 and D560_RS08025) or (D560_RS04095 and D560_RS01940).
- H2O [cytosol] + ATP [cytosol] + 2 Citrate [extracellular space] + fe3 [extracellular space] → ADP [cytosol] + Phosphate [cytosol] + H+ [cytosol] + 2 Citrate [cytosol] + fe3 [cytosol]. iron (III) dicitrate transport via ABC system, encoded by D560_RS02405.
- Arsenate [cytosol] → Arsenate [extracellular space]. Arsenate transporter, encoded by D560_RS11990.
- Phosphate [cytosol] + H+ [cytosol] → Phosphate [extracellular space] + H+ [extracellular space]. Inorganic phosphate transporter (EC 2.A.20.-.-), encoded by D560_RS13775.
- H2O [cytosol] + ATP [cytosol] + Gly-Tyr [extracellular space] → ADP [cytosol] + Phosphate [cytosol] + H+ [cytosol] + Gly-Tyr [cytosol]. Gly-Try ABC transporters (EC 3.A.1.5.-), encoded by (D560_RS04050 and D560_RS06190) or (D560_RS06195 and D560_RS01530 and D560_RS08025) or (D560_RS01940 and D560_RS04095).
- H+ [cytosol] + Na+ [extracellular space] ⇌ H+ [extracellular space] + Na+ [cytosol]. Proton sodium antiport, encoded by D560_RS05540.
- H+ [extracellular space] + Myristic acid [extracellular space] ⇌ H+ [cytosol] + Myristic acid [cytosol]. Tetradecanoate transport via proton symport, encoded by D560_RS12680.
- Co2+ [cytosol] ⇌ Co2+ [extracellular space]. cobalt transport in/out via permease (no H+), encoded by D560_RS12750.
- H2O [cytosol] + ATP [cytosol] + L-Methionine S-oxide [extracellular space] → ADP [cytosol] + Phosphate [cytosol] + H+ [cytosol] + L-Methionine S-oxide [cytosol]. L-methionine S-oxide transport via ABC system, encoded by D560_RS02960 and D560_RS08245 and D560_RS16230 and D560_RS02965.
- Cl- [cytosol] ⇌ Cl- [extracellular space]. chlorideion transport out via diffusion, encoded by D560_RS12260.
- H2O [cytosol] + ATP [cytosol] + Ala-Leu [extracellular space] → ADP [cytosol] + Phosphate [cytosol] + H+ [cytosol] + Ala-Leu [cytosol]. oligopeptide-transporting ATPase (EC 3.6.3.23, 3.A.1.5.-), encoded by (D560_RS04050 and D560_RS06190) or (D560_RS06195 and D560_RS01530 and D560_RS08025) or (D560_RS01940 and D560_RS04095).
- H2O [cytosol] + ATP [cytosol] + L-Cysteate [extracellular space] → ADP [cytosol] + Phosphate [cytosol] + H+ [cytosol] + L-Cysteate [cytosol]. cysteate transport via ABC system, encoded by D560_RS14000 and D560_RS04180 and D560_RS04245 and D560_RS04260 and D560_RS04255 and D560_RS00380 and D560_RS04250.
- H2O [cytosol] + ATP [cytosol] + gly-asp-L [extracellular space] → ADP [cytosol] + Phosphate [cytosol] + H+ [cytosol] + gly-asp-L [cytosol]. oligopeptide-transporting ATPase (EC 3.6.3.23), encoded by (D560_RS04050 and D560_RS06190) or (D560_RS06195 and D560_RS01530 and D560_RS08025) or (D560_RS04095 and D560_RS01940).
- H2O [cytosol] + ATP [cytosol] + Fe(III)dicitrate [extracellular space] → ADP [cytosol] + Phosphate [cytosol] + H+ [cytosol] + Fe(III)dicitrate [cytosol]. Fe(III)dicitrate-ABC transport (EC 3.6.3.34, 7.2.2.r), encoded by D560_RS02405.
- H+ [extracellular space] + Nitrate [extracellular space] ⇌ H+ [cytosol] + Nitrate [cytosol]. nitrate transport in via proton symport, encoded by D560_RS01990.
- H2O [cytosol] + ATP [cytosol] + MOPS [extracellular space] → ADP [cytosol] + Phosphate [cytosol] + H+ [cytosol] + MOPS [cytosol]. MOPS transport via ABC system, encoded by D560_RS14000 and D560_RS04180 and D560_RS04245 and D560_RS04260 and D560_RS04255 and D560_RS00380 and D560_RS04250.
- H+ [extracellular space] + HYXN [extracellular space] ⇌ H+ [cytosol] + HYXN [cytosol]. Hypoxanthine ion-coupled transport, encoded by D560_RS16755.
- H2O [cytosol] + ATP [cytosol] + gly-pro-L [extracellular space] → ADP [cytosol] + Phosphate [cytosol] + H+ [cytosol] + gly-pro-L [cytosol]. Dipeptide transport via ABC system (gly-pro-L) (EC 3.A.1.5.-), encoded by (D560_RS04050 and D560_RS06190) or (D560_RS06195 and D560_RS01530 and D560_RS08025) or (D560_RS04095 and D560_RS01940).
- Sulfate [extracellular space] + H+ [extracellular space] ⇌ Sulfate [cytosol] + H+ [cytosol]. sulfate transport in via proton symport (EC 2.A.53.-.-), encoded by D560_RS13710 and D560_RS05025.
- 0.5 O2 [cytosol] + 6 H+ [cytosol] + 2 Cytochrome c2+ [cytosol] ⇌ H2O [cytosol] + 4 H+ [extracellular space] + 2 Cytochrome c3+ [cytosol]. cytochrome-c oxidase (H+/e- = 2) (EC 1.9.3.1), encoded by D560_RS07315 and D560_RS07325.
- H2O [cytosol] + ATP [cytosol] + Gly-Leu [extracellular space] → ADP [cytosol] + Phosphate [cytosol] + H+ [cytosol] + Gly-Leu [cytosol]. Gly-Leu ABC transporters (EC 3.A.1.5.-), encoded by (D560_RS04050 and D560_RS06190) or (D560_RS06195 and D560_RS01530 and D560_RS08025) or (D560_RS04095 and D560_RS01940).
- H2O [cytosol] + ATP [cytosol] + BIOT [extracellular space] → ADP [cytosol] + Phosphate [cytosol] + H+ [cytosol] + BIOT [cytosol]. Biotin ABC transporter, encoded by D560_RS10205.
- H2O [cytosol] + ATP [cytosol] + Mn2+ [extracellular space] → ADP [cytosol] + Phosphate [cytosol] + Mn2+ [cytosol] + H+ [cytosol]. ABC-type manganese permease complex (EC 3.6.3.35, 3.A.1.15.-, 7.2.2.c), encoded by D560_RS00215 and D560_RS00205 and D560_RS00210 and D560_RS00220.
- O2 [extracellular space] ⇌ O2 [cytosol]. O2 transport via diffusion, no gene assigned.
- H2O [cytosol] + ATP [cytosol] + gly-glu-L [extracellular space] → ADP [cytosol] + Phosphate [cytosol] + H+ [cytosol] + gly-glu-L [cytosol]. Dipeptide transport via ABC system (gly-glu), encoded by (D560_RS04050 and D560_RS06190) or (D560_RS01530 and D560_RS06195 and D560_RS08025) or (D560_RS01940 and D560_RS04095).
- H2O [cytosol] + ATP [cytosol] + Ala-Gln [extracellular space] → ADP [cytosol] + Phosphate [cytosol] + H+ [cytosol] + Ala-Gln [cytosol]. oligopeptide-transporting ATPase (EC 3.6.3.23, 3.A.1.5.-), encoded by (D560_RS04050 and D560_RS06190) or (D560_RS06195 and D560_RS01530 and D560_RS08025) or (D560_RS04095 and D560_RS01940).
- H+ [extracellular space] + Uracil [extracellular space] ⇌ H+ [cytosol] + Uracil [cytosol]. Uracil permease (EC 2.A.40.-.-), encoded by D560_RS14060.
- H2O [cytosol] + ATP [cytosol] + met-L-ala-L [extracellular space] → ADP [cytosol] + Phosphate [cytosol] + H+ [cytosol] + met-L-ala-L [cytosol]. Dipeptide transport via ABC system (met-ala) (EC 3.A.1.5.-), encoded by (D560_RS04050 and D560_RS06190) or (D560_RS06195 and D560_RS01530 and D560_RS08025) or (D560_RS04095 and D560_RS01940).
- H2O [cytosol] + ATP [cytosol] + gly-asn-L [extracellular space] → ADP [cytosol] + Phosphate [cytosol] + H+ [cytosol] + gly-asn-L [cytosol]. Dipeptide transport via ABC system (gly-asn) (EC 3.A.1.5.-), encoded by (D560_RS04050 and D560_RS06190) or (D560_RS06195 and D560_RS01530 and D560_RS08025) or (D560_RS04095 and D560_RS01940).
- H+ [extracellular space] + ocdca [extracellular space] ⇌ H+ [cytosol] + ocdca [cytosol]. Octadecanoate transport via proton symport, encoded by D560_RS12680.
- H2O [cytosol] + ATP [cytosol] + Ala-His [extracellular space] → ADP [cytosol] + Phosphate [cytosol] + H+ [cytosol] + Ala-His [cytosol]. oligopeptide-transporting ATPase (EC 3.6.3.23, 3.A.1.5.-), encoded by (D560_RS04050 and D560_RS06190) or (D560_RS06195 and D560_RS01530 and D560_RS08025) or (D560_RS01940 and D560_RS04095).
- CO2 [extracellular space] ⇌ CO2 [cytosol]. CO2 transporter via diffusion, no gene assigned.
- H2O [cytosol] + ATP [cytosol] + Cu2+ [extracellular space] → ADP [cytosol] + Phosphate [cytosol] + Cu2+ [cytosol] + H+ [cytosol]. Copper transport via ABC system, encoded by D560_RS16665 and D560_RS00805.
- H2O [cytosol] + ATP [cytosol] + Cu2+ [cytosol] → ADP [cytosol] + Phosphate [cytosol] + Cu2+ [extracellular space] + H+ [cytosol]. Copper-transporting ATPase (EC 3.6.3.-, 3.6.3.4, 3.A.3.-.-), encoded by D560_RS16665 and D560_RS00805.
- H2O [cytosol] + ATP [cytosol] + Mg [extracellular space] → ADP [cytosol] + Phosphate [cytosol] + H+ [cytosol] + Mg [cytosol]. Mg2+-importing ATPase (EC 3.6.3.2, 7.2.2.m), no gene assigned.
- Mg [cytosol] ⇌ Mg [extracellular space]. magnesium transport in/out via permease (no H+) (EC 1.A.35.-.-), encoded by D560_RS12750.
- L-Proline [cytosol] ⇌ L-Proline [extracellular space]. EX_pro_L_e, encoded by D560_RS09325.
- H+ [extracellular space] + L-Proline [extracellular space] ⇌ H+ [cytosol] + L-Proline [cytosol]. L-proline transport in via proton symport, encoded by D560_RS09325.

Genes: D560_RS17515, D560_RS16180, D560_RS02960, D560_RS08245, D560_RS16230, D560_RS02965, D560_RS16665, D560_RS00805, D560_RS04050, D560_RS06190, D560_RS06195, D560_RS01530, D560_RS08025, D560_RS04095, D560_RS01940, D560_RS13775, D560_RS14630, D560_RS03815, D560_RS12355, D560_RS14000, D560_RS04180, D560_RS04245, D560_RS04260, D560_RS04255, D560_RS00380, D560_RS04250, D560_RS03365, D560_RS12835, D560_RS03375, D560_RS12845, D560_RS03380, D560_RS12850, D560_RS03370, D560_RS12840, D560_RS08375, D560_RS01470, D560_RS01465, D560_RS08370, D560_RS10795, D560_RS07085, D560_RS07090, D560_RS12680, D560_RS02815, D560_RS02405, D560_RS11990, D560_RS09325, D560_RS05540, D560_RS12750, D560_RS12260, D560_RS01990, D560_RS16755, D560_RS13710, D560_RS05025, D560_RS07315, D560_RS07325, D560_RS10205, D560_RS00215, D560_RS00205, D560_RS00210, D560_RS00220, D560_RS14060